1682.258 (emmamglass/ProbioticsAndWomensHealth): Alanine, aspartate and glutamate metabolism
Organism: Bifidobacterium longum subsp. infantis
15 reactions and 26 genes.
The model file names no subsystems; reactions are grouped by the subsystem or pathway that their identifiers have in BiGG, VMH, KEGG or MetaCyc, so a group may be only a fragment of its pathway.
Identifiers like bln:Blon_0327 are KEGG genes, often of other species, which seem to stand in for this genome's matching genes.

reaction | equation | compartment | EC | gene rule | PMID
rxn00347_c: L-Aspartate ammonia-lyase | L-Aspartate <=> Fumarate + NH3 | cytosol | 3.5.1.38, 4.3.1.1 | bln:Blon_0327 or nev:NTE_00759 | -
rxn27716_c: 2-(Nomega-L-arginino)succinate arginine-lyase (fumarate-forming) | L-Argininosuccinate <=> L-Arginine + Fumarate | cytosol | 4.3.2.1 | blo:BL1057 or bps:BPSL1715 or bve:AK36_3727 | -
rxn27717_c: ARGSS | Citrulline + ATP + L-Aspartate => L-Argininosuccinate + PPi + AMP + 2 H+ | cytosol | 6.3.4.5 | bln:Blon_1875 | -
rxn32053_c: L-ASPARTATE-OXIDASE-RXN | H2O + O2 + L-Aspartate => NH3 + H2O2 + Oxaloacetate | cytosol | 1.4.3.16, 1.4.3.2 | bll:BLJ_1226 | -
rxn30355_c: 2-oxoglutarate-glutamate aminotransferase | 2-Oxoglutarate + L-Aspartate <=> L-Glutamate + Oxaloacetate | cytosol | 2.6.1.1 | blx:GS08_09470 or cyn:Cyan7425_4061 or bll:BLJ_0962 | -
rxn27889_c: GOGAT | NADP + 2 L-Glutamate <=> NADPH + 2-Oxoglutarate + L-Glutamine + H+ | cytosol | 1.4.1.13 | bln:Blon_1481 or blon:BLIJ_1531 or pfm:Pyrfu_0077 | -
rxn27887_c: Glutamate Dehydrogenase 2 | H2O + NADP + L-Glutamate <=> NADPH + NH3 + 2-Oxoglutarate + H+ | cytosol | 1.4.1.3, 1.4.1.4 | bln:Blon_1481 or bln:Blon_0011 or blon:BLIJ_1531 or pfm:Pyrfu_0077 | -
rxn38029_c: ALT | 2-Oxoglutarate + L-Alanine <=> Pyruvate + L-Glutamate | cytosol | 2.6.1.2 | bsca:BBSC_1058 or bll:BLJ_1063 | -
rxn19836_c: Glutamate-Ammonia Ligase | ATP + NH3 + L-Glutamate => ADP + Phosphate + L-Glutamine + H+ | cytosol | 6.3.1.2 | bln:Blon_0830 or blj:BLD_0828 | -
rxn30680_c: GLUN | H2O + L-Glutamine => NH3 + L-Glutamate | cytosol | 3.5.1.2, 3.5.1.38, 6.3.5.4 | bln:Blon_0738 or haxi:HAALTHF_04080n or blb:BBMN68_113 | -
rxn32371_c: Glucosamine--Fructose-6-Phosphate Aminotransferase (Isomerizing) | L-Glutamine + D-fructose-6-phosphate <=> L-Glutamate + D-Glucosamine phosphate | cytosol | 2.6.1.16 | bln:Blon_2018 or ncu:F0U83_16760 | -
rxn00503_c: (S)-1-Pyrroline-5-Carboxylate:Nad+ Oxidoreductase | 1-Pyrroline-5-carboxylate + 2 H2O + NAD <=> NADH + L-Glutamate + H+ | cytosol | 1.5.1.12 | - | -
rxn38046_c: AS | H2O + ATP + L-Aspartate + L-Glutamine => L-Asparagine + PPi + AMP + L-Glutamate + 2 H+ | cytosol | 6.3.5.4 | stj:SALIVA_0530 or bln:Blon_0478 | -
rxn32195_c: Succinate-Semialdehyde Dehydrogenase (Nad(P)+) | 4-Oxobutanoate + H2O + NADP <=> NADPH + Succinate + 2 H+ | cytosol | 1.2.1.16, 1.2.1.79 | ldn:H9L06_01275 | -
rxn31894_c: Succinate-semialdehyde dehydrogenase | H2O + NAD + 4-Oxobutanoate <=> NADH + Succinate + 2 H+ | cytosol | 1.2.1.16, 1.2.1.24 | ldn:H9L06_01275 | -

Genes: bln:Blon_1481, blon:BLIJ_1531, pfm:Pyrfu_0077, bln:Blon_0011, blx:GS08_09470, cyn:Cyan7425_4061, bll:BLJ_0962, bln:Blon_0327, nev:NTE_00759, bln:Blon_1875, bln:Blon_0830, blj:BLD_0828, blo:BL1057, bps:BPSL1715, bve:AK36_3727, bln:Blon_0738, haxi:HAALTHF_04080n, blb:BBMN68_113, stj:SALIVA_0530, bln:Blon_0478, bln:Blon_2018, ncu:F0U83_16760, bsca:BBSC_1058, bll:BLJ_1063, bll:BLJ_1226, ldn:H9L06_01275